AGORA2 Helicobacter pylori GAM239Bi: Glycerophospholipid metabolism (part 1 of 2)
Organism: Helicobacter pylori GAM239Bi
148 reactions and 32 genes.
Reactions are grouped by the subsystem they have in other AGORA2 strains.

- S-Adenosyl-L-homocysteine + Water → Adenine + S-Ribosyl-L-homocysteine in the cytoplasm. S-adenosylhomocysteine nucleosidase (EC 3.2.2.9), no gene assigned.
- 14-methyl-hexa-decanoyl-ACP + Coenzyme A ⇌ acyl carrier protein + fa12coa,Anteiso-C17:0 CoA Anteisoheptadecanoyl-CoA in the cytoplasm. 14-methyl-hexa-decanoyl-ACP[acyl-carrier-protein] transferase (EC 2.3.1.180), encoded by HMPREF1406_RS06970 or WP_001199018.1. MetaNetX MNXR53361.
- 2-methylbutanoyl-CoA(4-) + acyl carrier protein ⇌ 2-methylbutanoyl-ACP,2-methylbutyryl-ACP + Coenzyme A in the cytoplasm. 2-methylbutanoyl-CoA[acyl-carrier-protein] transferase (EC 2.3.1.180), encoded by WP_001199018.1 or HMPREF1406_RS06970. MetaNetX MNXR53357.
- 12-methyl-tetra-decanoyl-ACP + Coenzyme A ⇌ acyl carrier protein + fa4coa,Anteiso-C15:0 CoA Anteisopentadecanoyl-CoA in the cytoplasm. 12-methyl-tetra-decanoyl-ACP[acyl-carrier-protein] transferase (EC 2.3.1.180), encoded by HMPREF1406_RS06970 or WP_001199018.1. MetaNetX MNXR53360.
- acyl carrier protein + isobutyryl-CoA(4-) ⇌ 2-methylpropionyl-ACP,isobutyryl-ACP + Coenzyme A in the cytoplasm. 2-methylpropionyl-CoA[acyl-carrier-protein] transferase (EC 2.3.1.180), encoded by HMPREF1406_RS06970 or WP_001199018.1. MetaNetX MNXR53359.
- 14-methyl-pentadecanoyl-ACP + Coenzyme A ⇌ acyl carrier protein + fa6coa,Iso-C16:0 CoA Isohexadecanoyl-CoA in the cytoplasm. 14-methyl-pentadecanoyl-ACP[acyl-carrier-protein] transferase (EC 2.3.1.180), encoded by WP_001199018.1 or HMPREF1406_RS06970. MetaNetX MNXR53365.
- 15-methyl-hexa-decanoyl-ACP + Coenzyme A ⇌ acyl carrier protein + fa11coa, Iso-C17:0 CoA Isoheptadecanoyl-CoA in the cytoplasm. 15-methyl-hexa-decanoyl-ACP[acyl-carrier-protein] transferase (EC 2.3.1.180), encoded by WP_001199018.1 or HMPREF1406_RS06970. MetaNetX MNXR53363.
- 13-methyl-tetra-decanoyl-ACP + Coenzyme A ⇌ acyl carrier protein + fa3coa,Iso-C15:0 CoA Isopentadecanoyl-CoA in the cytoplasm. 13-methyl-tetra-decanoyl-ACP[acyl-carrier-protein] transferase (EC 2.3.1.180), encoded by HMPREF1406_RS06970 or WP_001199018.1. MetaNetX MNXR53362.
- 12-methyl-tridecanoyl-ACP + Coenzyme A ⇌ acyl carrier protein + fa1coa,Iso-C14:0 CoA Isotetradecanoyl-CoA in the cytoplasm. 12-methyl-tridecanoyl-ACP[acyl-carrier-protein] transferase (EC 2.3.1.180), encoded by HMPREF1406_RS06970 or WP_001199018.1. MetaNetX MNXR53364.
- acyl carrier protein + Isovaleryl-CoA ⇌ 3-methylbutanoyl-ACP,isovaleryl-ACP + Coenzyme A in the cytoplasm. 3-methylbutanoyl-CoA[acyl-carrier-protein] transferase (EC 2.3.1.180), encoded by WP_001199018.1 or HMPREF1406_RS06970. MetaNetX MNXR53358.
- acyl carrier protein + Malonyl-CoA → Coenzyme A + Malonyl-[acyl-carrier protein] in the cytoplasm. Malonyl CoAacyl carrier protein S malonyltransferase, encoded by WP_001199018.1 or HMPREF1406_RS06970.
- Coenzyme A + Palmitoyl-ACP (n-C16:0ACP) ⇌ acyl carrier protein + Palmitoyl-CoA (n-C16:0CoA) in the cytoplasm. hexadecanoyl-ACP[acyl-carrier-protein] transferase (EC 2.3.1.180), encoded by WP_001199018.1 or HMPREF1406_RS06970. MetaNetX MNXR78083.
- Coenzyme A + Octadecanoyl-ACP (n-C18:0ACP) ⇌ acyl carrier protein + Stearoyl-CoA (n-C18:0CoA) in the cytoplasm. stearyl-ACP[acyl-carrier-protein] transferase (EC 2.3.1.180), encoded by WP_001199018.1 or HMPREF1406_RS06970. MetaNetX MNXR53368.
- Coenzyme A + Myristoyl-ACP (n-C14:0ACP) ⇌ acyl carrier protein + Tetradecanoyl-CoA (n-C14:0CoA) in the cytoplasm. tetradecanoyl-ACP[acyl-carrier-protein] transferase (EC 2.3.1.180), encoded by HMPREF1406_RS06970 or WP_001199018.1. MetaNetX MNXR53366.
- 1-tetradecanoyl-sn-glycerol 3-phosphate + Tetradecanoyl-CoA (n-C14:0CoA) → Coenzyme A + 1,2-ditetradecanoyl-sn-glycerol 3-phosphate in the cytoplasm. myristoyl-1-acylglycerol-3-phosphate O-acyltransferase (EC 2.3.1.51), encoded by HMPREF1406_RS07735. MetaNetX MNXR94333.
- CTP + proton + 1,2-ditetradecanoyl-sn-glycerol 3-phosphate → CDP-1,2-ditetradecanoylglycerol + Diphosphate in the cytoplasm. CDP-diacylglycerol synthetase (n-C14:0) (EC 2.7.7.41), encoded by WP_001924454.1 or HMPREF1406_RS05280. MetaNetX MNXR82152.
- CDP-1,2-ditetradecanoylglycerol + Water → CMP + 2 proton + 1,2-ditetradecanoyl-sn-glycerol 3-phosphate in the cytoplasm. CDP-Diacylglycerol pyrophostatase (n-C14:0) (EC 3.6.1.26), encoded by HMPREF1406_RS09155. MetaNetX MNXR81884.
- CDP-1,2-ditetradecanoylglycerol + Glycerol 3-phosphate → CMP + proton + Phosphatidylglycerophosphate (ditetradecanoyl, n-C14:0) in the cytoplasm. Phosphatidylglycerol synthase (n-C14:0) (EC 2.7.8.5), encoded by HMPREF1406_RS0102030 or WP_025454235.1. MetaNetX MNXR69693.
- Water + Phosphatidylglycerophosphate (ditetradecanoyl, n-C14:0) → Phosphatidylglycerol (ditetradecanoyl, n-C14:0) + hydrogenphosphate in the cytoplasm. phosphatidylglycerol phosphate phosphatase (n-C14:0) (EC 3.1.3.27), encoded by WP_001943766.1 or HMPREF1406_RS09475. MetaNetX MNXR94243.
- 2 Phosphatidylglycerol (ditetradecanoyl, n-C14:0) ⇌ cardiolipin (tetratetradecanoyl, n-C14:0) + Glycerol in the cytoplasm. myristoyl-cardiolipin synthase (EC 2.7.8.-), encoded by HMPREF1406_RS06490. MetaNetX MNXR94338.
- 2 Phosphatidylglycerol (dihexadecanoyl, n-C16:0) ⇌ cardiolipin (tetrahexadecanoyl, n-C16:0) + Glycerol in the cytoplasm. palmitoyl-cardiolipin synthase (EC 2.7.8.-), encoded by HMPREF1406_RS06490. MetaNetX MNXR80553.
- 2 Phosphatidylglycerol (dioctadecanoyl, n-C18:0) ⇌ cardiolipin (tetraoctadecanoyl, n-C18:0) + Glycerol in the cytoplasm. stearoyl-cardiolipin synthase (EC 2.7.8.-), encoded by HMPREF1406_RS06490. MetaNetX MNXR80555.
- 2 Phosphatidylglycerol (12-methyl-tetradecanoyl, anteiso-C15) ⇌ cardiolipin (12-methyl-tetradecanoyl, anteiso-C15) + Glycerol in the cytoplasm. anteisopentadecanoyl-cardiolipin synthase (EC 2.7.8.-), encoded by HMPREF1406_RS06490. MetaNetX MNXR80560.
- 2 Phosphatidylglycerol (14-methyl-hexadecanoyl, anteiso-C17) ⇌ cardiolipin (14-methyl-hexadecanoyl, anteiso-C17) + Glycerol in the cytoplasm. anteisoheptadecanoyl-cardiolipin synthase (EC 2.7.8.-), encoded by HMPREF1406_RS06490. MetaNetX MNXR80557.
- 2 Phosphatidylglycerol (12-methyltridecanoyl, iso-C14) ⇌ cardiolipin (12-methyl-tridecanoyl, iso-C14) + Glycerol in the cytoplasm. isotetradecanoyl-cardiolipin synthase (EC 2.7.8.-), encoded by HMPREF1406_RS06490. MetaNetX MNXR80558.
- 2 Phosphatidylglycerol (13-methyltetradecanoyl, iso-C15) ⇌ cardiolipin (13-methyl-tetradecanoyl, iso-C15) + Glycerol in the cytoplasm. isopentadecanoyl-cardiolipin synthase (EC 2.7.8.-), encoded by HMPREF1406_RS06490. MetaNetX MNXR80559.
- 2 Phosphatidylglycerol (14-methylpentadecanoyl, iso-C16) ⇌ cardiolipin (14-methyl-pentadecanoyl, iso-C16) + Glycerol in the cytoplasm. isohexadecanoyl-cardiolipin synthase (EC 2.7.8.-), encoded by HMPREF1406_RS06490. MetaNetX MNXR80561.
- 2 Phosphatidylglycerol (15-methyl-hexadecanoyl, iso-C17) ⇌ cardiolipin (15-methyl-hexadecanoyl, iso-C17) + Glycerol in the cytoplasm. isoheptadecanoyl-cardiolipin synthase (EC 2.7.8.-), encoded by HMPREF1406_RS06490. MetaNetX MNXR80556.
- CDP-1,2-ditetradecanoylglycerol + L-serine → CMP + proton + phosphatidylserine (ditetradecanoyl, n-C14:0) in the cytoplasm. Phosphatidylserine syntase (n-C14:0) (EC 2.7.8.8), encoded by HMPREF1406_RS05765 or WP_001943164.1. MetaNetX MNXR69813.
- proton + phosphatidylserine (ditetradecanoyl, n-C14:0) → Carbon dioxide + phosphatidylethanolamine (ditetradecanoyl, n-C14:0) in the cytoplasm. Phosphatidylserine decarboxylase (n-C14:0) (EC 4.1.1.65), encoded by WP_001943485.1. MetaNetX MNXR69802.
- 1-octadecanoyl-sn-glycerol 3-phosphate + Stearoyl-CoA (n-C18:0CoA) → Coenzyme A + 1,2-dioctadecanoyl-sn-glycerol 3-phosphate in the cytoplasm. stearoyl-1-acylglycerol-3-phosphate O-acyltransferase (EC 2.3.1.51), encoded by HMPREF1406_RS07735. MetaNetX MNXR94334.
- CTP + proton + 1,2-dioctadecanoyl-sn-glycerol 3-phosphate → CDP-1,2-dioctadecanoylglycerol + Diphosphate in the cytoplasm. CDP-diacylglycerol synthetase (n-C18:0) (EC 2.7.7.41), encoded by WP_001924454.1 or HMPREF1406_RS05280. MetaNetX MNXR82154.
- CDP-1,2-dioctadecanoylglycerol + Water → CMP + 2 proton + 1,2-dioctadecanoyl-sn-glycerol 3-phosphate in the cytoplasm. CDP-Diacylglycerol pyrophostatase (n-C18:0) (EC 3.6.1.26), encoded by HMPREF1406_RS09155. MetaNetX MNXR81886.
- CDP-1,2-dioctadecanoylglycerol + Glycerol 3-phosphate → CMP + proton + Phosphatidylglycerophosphate (dioctadecanoyl, n-C18:0) in the cytoplasm. Phosphatidylglycerol synthase (n-C18:0) (EC 2.7.8.5), encoded by WP_025454235.1 or HMPREF1406_RS0102030. MetaNetX MNXR69698.
- Water + Phosphatidylglycerophosphate (dioctadecanoyl, n-C18:0) → Phosphatidylglycerol (dioctadecanoyl, n-C18:0) + hydrogenphosphate in the cytoplasm. phosphatidylglycerol phosphate phosphatase (n-C18:0) (EC 3.1.3.27), encoded by HMPREF1406_RS09475 or WP_001943766.1. MetaNetX MNXR69686.
- CDP-1,2-dioctadecanoylglycerol + L-serine → CMP + proton + phosphatidylserine (dioctadecanoyl, n-C18:0) in the cytoplasm. Phosphatidylserine syntase (n-C18:0) (EC 2.7.8.8), encoded by WP_001943164.1 or HMPREF1406_RS05765. MetaNetX MNXR69817.
- proton + phosphatidylserine (dioctadecanoyl, n-C18:0) → Carbon dioxide + phosphatidylethanolamine (dioctadecanoyl, n-C18:0) in the cytoplasm. Phosphatidylserine decarboxylase (n-C18:0) (EC 4.1.1.65), encoded by WP_001943485.1. MetaNetX MNXR69806.
- 1-hexadecanoyl-sn-glycerol 3-phosphate + Palmitoyl-CoA (n-C16:0CoA) → Coenzyme A + 1,2-dihexadecanoyl-sn-glycerol 3-phosphate in the cytoplasm. palmitoyl-1-acylglycerol-3-phosphate O-acyltransferase (EC 2.3.1.51), encoded by HMPREF1406_RS07735. MetaNetX MNXR94332.
- CTP + proton + 1,2-dihexadecanoyl-sn-glycerol 3-phosphate → CDP-1,2-dihexadecanoylglycerol + Diphosphate in the cytoplasm. CDP-diacylglycerol synthetase (n-C16:0) (EC 2.7.7.41), encoded by WP_001924454.1 or HMPREF1406_RS05280. MetaNetX MNXR82153.
- CDP-1,2-dihexadecanoylglycerol + Water → CMP + 2 proton + 1,2-dihexadecanoyl-sn-glycerol 3-phosphate in the cytoplasm. CDP-Diacylglycerol pyrophostatase (n-C16:0) (EC 3.6.1.26), encoded by HMPREF1406_RS09155. MetaNetX MNXR81885.
- CDP-1,2-dihexadecanoylglycerol + Glycerol 3-phosphate → CMP + proton + Phosphatidylglycerophosphate (dihexadecanoyl, n-C16:0) in the cytoplasm. Phosphatidylglycerol synthase (n-C16:0) (EC 2.7.8.5), encoded by WP_025454235.1 or HMPREF1406_RS0102030. MetaNetX MNXR69695.
- Water + Phosphatidylglycerophosphate (dihexadecanoyl, n-C16:0) → Phosphatidylglycerol (dihexadecanoyl, n-C16:0) + hydrogenphosphate in the cytoplasm. phosphatidylglycerol phosphate phosphatase (n-C16:0) (EC 3.1.3.27), encoded by HMPREF1406_RS09475 or WP_001943766.1. MetaNetX MNXR69683.
- CDP-1,2-dihexadecanoylglycerol + L-serine → CMP + proton + phosphatidylserine (dihexadecanoyl, n-C16:0) in the cytoplasm. Phosphatidylserine syntase (n-C16:0) (EC 2.7.8.8), encoded by HMPREF1406_RS05765 or WP_001943164.1. MetaNetX MNXR69815.
- proton + phosphatidylserine (dihexadecanoyl, n-C16:0) → Carbon dioxide + phosphatidylethanolamine (dihexadecanoyl, n-C16:0) in the cytoplasm. Phosphatidylserine decarboxylase (n-C16:0) (EC 4.1.1.65), encoded by WP_001943485.1. MetaNetX MNXR69804.
- 1-isotetradecanoyl-sn-glycerol 3-phosphate (12-methyl-tridecanoyl, iso-C14) + fa1coa,Iso-C14:0 CoA Isotetradecanoyl-CoA → Coenzyme A + proton + 1,2-diisotetradecanoyl-sn-glycerol 3-phosphate (12-methyl-tridecanoyl, iso-C14) in the cytoplasm. isotetradecanoyl-1-acylglycerol-3-phosphate O-acyltransferase (EC 2.3.1.51), encoded by HMPREF1406_RS07735. MetaNetX MNXR28673.
- CTP + proton + 1,2-diisotetradecanoyl-sn-glycerol 3-phosphate (12-methyl-tridecanoyl, iso-C14) → CDP-1,2-diisotetradecanoylglycerol (12-methyl-tridecanoyl, iso-C14) + Diphosphate in the cytoplasm. isotetradecanoyl-phosphatidate cytidylyltransferase (EC 2.7.7.41), encoded by HMPREF1406_RS05280 or WP_001924454.1. MetaNetX MNXR80503.
- CDP-1,2-diisotetradecanoylglycerol (12-methyl-tridecanoyl, iso-C14) + Glycerol 3-phosphate → CMP + proton + Phosphatidylglycerophosphate (12-methyltridecanoyl, iso-C14) in the cytoplasm. isotetradecanoyl-CDPdiacylglycerolsn-glycerol-3-phosphate 3-phosphatidyltransferase (EC 2.7.8.5), encoded by HMPREF1406_RS0102030 or WP_025454235.1. MetaNetX MNXR28718.
- Water + Phosphatidylglycerophosphate (12-methyltridecanoyl, iso-C14) → Phosphatidylglycerol (12-methyltridecanoyl, iso-C14) + hydrogenphosphate in the cytoplasm. isotetradecanoyl-Phosphatidylglycerophosphate phosphohydrolase (EC 3.1.3.27), encoded by HMPREF1406_RS09475 or WP_001943766.1. MetaNetX MNXR28724.
- CDP-1,2-diisotetradecanoylglycerol (12-methyl-tridecanoyl, iso-C14) + L-serine → CMP + proton + Phosphatidylserine (12-methyl-tridecanoyl, iso-C14) in the cytoplasm. isotetradecanoyl-CDPdiacylglycerol-serine O-phosphatidyltransferase (EC 2.7.8.8), encoded by HMPREF1406_RS05765 or WP_001943164.1. MetaNetX MNXR28685.
- proton + Phosphatidylserine (12-methyl-tridecanoyl, iso-C14) → Carbon dioxide + Phosphatidylethanolamine (12-methyl-tridecanoyl, iso-C14) in the cytoplasm. isotetradecanoyl-phosphatidylserine decarboxylase (EC 4.1.1.65), encoded by WP_001943485.1. MetaNetX MNXR28691.
- Glycerol 3-phosphate + proton + fa1coa,Iso-C14:0 CoA Isotetradecanoyl-CoA → 1-isotetradecanoyl-sn-glycerol 3-phosphate (12-methyl-tridecanoyl, iso-C14) + Coenzyme A in the cytoplasm. isotetradecanoyl-glycerol-3-phosphate O-acyltransferase (EC 2.3.1.15), encoded by WP_001877123.1 or (HMPREF1406_RS09695 and HMPREF1406_RS05340). MetaNetX MNXR28664.
- 1-isopentadecanoyl-sn-glycerol 3-phosphate (13-methyl-tetradecanoyl, iso-C15) + fa3coa,Iso-C15:0 CoA Isopentadecanoyl-CoA → Coenzyme A + proton + 1,2-diisopentadecanoyl-sn-glycerol 3-phosphate (13-methyl-tetradecanoyl, iso-C15) in the cytoplasm. isopentadecanoyl-1-acylglycerol-3-phosphate O-acyltransferase (EC 2.3.1.51), encoded by HMPREF1406_RS07735. MetaNetX MNXR28674.
- CTP + proton + 1,2-diisopentadecanoyl-sn-glycerol 3-phosphate (13-methyl-tetradecanoyl, iso-C15) → CDP-1,2-diisopentadecanoylglycerol (13-methyl-tetradecanoyl, iso-C15) + Diphosphate in the cytoplasm. isopentadecanoyl-phosphatidate cytidylyltransferase (EC 2.7.7.41), encoded by WP_001924454.1 or HMPREF1406_RS05280. MetaNetX MNXR80504.
- CDP-1,2-diisopentadecanoylglycerol (13-methyl-tetradecanoyl, iso-C15) + Glycerol 3-phosphate → CMP + proton + Phosphatidylglycerophosphate (13-methyltetradecanoyl, iso-C15) in the cytoplasm. isopentadecanoyl-CDPdiacylglycerolsn-glycerol-3-phosphate 3-phosphatidyltransferase (EC 2.7.8.5), encoded by HMPREF1406_RS0102030 or WP_025454235.1. MetaNetX MNXR28719.
- Water + Phosphatidylglycerophosphate (13-methyltetradecanoyl, iso-C15) → Phosphatidylglycerol (13-methyltetradecanoyl, iso-C15) + hydrogenphosphate in the cytoplasm. isopentadecanoyl-Phosphatidylglycerophosphate phosphohydrolase (EC 3.1.3.27), encoded by WP_001943766.1 or HMPREF1406_RS09475. MetaNetX MNXR28725.
- CDP-1,2-diisopentadecanoylglycerol (13-methyl-tetradecanoyl, iso-C15) + L-serine → CMP + proton + Phosphatidylserine (13-methyl-tetradecanoyl, iso-C15) in the cytoplasm. isopentadecanoyl-CDPdiacylglycerol-serine O-phosphatidyltransferase (EC 2.7.8.8), encoded by HMPREF1406_RS05765 or WP_001943164.1. MetaNetX MNXR28686.
- proton + Phosphatidylserine (13-methyl-tetradecanoyl, iso-C15) → Carbon dioxide + Phosphatidylethanolamine (13-methyl-tetradecanoyl, iso-C15) in the cytoplasm. isopentadecanoyl-phosphatidylserine decarboxylase (EC 4.1.1.65), encoded by WP_001943485.1. MetaNetX MNXR28692.
- Glycerol 3-phosphate + proton + fa3coa,Iso-C15:0 CoA Isopentadecanoyl-CoA → 1-isopentadecanoyl-sn-glycerol 3-phosphate (13-methyl-tetradecanoyl, iso-C15) + Coenzyme A in the cytoplasm. isopentadecanoyl-glycerol-3-phosphate O-acyltransferase (EC 2.3.1.15), encoded by WP_001877123.1 or (HMPREF1406_RS05340 and HMPREF1406_RS09695). MetaNetX MNXR28665.
- 1-isoheptadecanoyl-sn-glycerol 3-phosphate (15-methyl-hexadecanoyl, iso-C17) + fa11coa, Iso-C17:0 CoA Isoheptadecanoyl-CoA → Coenzyme A + 1,2-diisoheptadecanoyl-sn-glycerol 3-phosphate (15-methyl-hexadecanoyl, iso-C17) in the cytoplasm. isoheptadecanoyl-1-acylglycerol-3-phosphate O-acyltransferase (EC 2.3.1.51), encoded by HMPREF1406_RS07735. MetaNetX MNXR28672.
- CTP + proton + 1,2-diisoheptadecanoyl-sn-glycerol 3-phosphate (15-methyl-hexadecanoyl, iso-C17) → CDP-1,2-diisoheptadecanoylglycerol (15-methyl-hexadecanoyl, iso-C17) + Diphosphate in the cytoplasm. isoheptadecanoyl-phosphatidate cytidylyltransferase (EC 2.7.7.41), encoded by WP_001924454.1 or HMPREF1406_RS05280. MetaNetX MNXR80501.
- CDP-1,2-diisoheptadecanoylglycerol (15-methyl-hexadecanoyl, iso-C17) + Glycerol 3-phosphate → CMP + proton + Phosphatidylglycerophosphate (15-methyl-hexadecanoyl, iso-C17) in the cytoplasm. isoheptadecanoyl-CDPdiacylglycerolsn-glycerol-3-phosphate 3-phosphatidyltransferase (EC 2.7.8.5), encoded by WP_025454235.1 or HMPREF1406_RS0102030. MetaNetX MNXR28716.
- Water + Phosphatidylglycerophosphate (15-methyl-hexadecanoyl, iso-C17) → Phosphatidylglycerol (15-methyl-hexadecanoyl, iso-C17) + hydrogenphosphate in the cytoplasm. isoheptadecanoyl-Phosphatidylglycerophosphate phosphohydrolase (EC 3.1.3.27), encoded by WP_001943766.1 or HMPREF1406_RS09475. MetaNetX MNXR28722.
- CDP-1,2-diisoheptadecanoylglycerol (15-methyl-hexadecanoyl, iso-C17) + L-serine → CMP + proton + Phosphatidylserine (15-methyl-hexadecanoyl, iso-C17) in the cytoplasm. isoheptadecanoyl-CDPdiacylglycerol-serine O-phosphatidyltransferase (EC 2.7.8.8), encoded by HMPREF1406_RS05765 or WP_001943164.1. MetaNetX MNXR28683.
- proton + Phosphatidylserine (15-methyl-hexadecanoyl, iso-C17) → Carbon dioxide + Phosphatidylethanolamine (15-methyl-hexadecanoyl, iso-C17) in the cytoplasm. isoheptadecanoyl-phosphatidylserine decarboxylase (EC 4.1.1.65), encoded by WP_001943485.1. MetaNetX MNXR28689.
- Glycerol 3-phosphate + fa11coa, Iso-C17:0 CoA Isoheptadecanoyl-CoA → 1-isoheptadecanoyl-sn-glycerol 3-phosphate (15-methyl-hexadecanoyl, iso-C17) + Coenzyme A in the cytoplasm. isoheptadecanoyl-glycerol-3-phosphate O-acyltransferase (EC 2.3.1.15), encoded by WP_001877123.1 or (HMPREF1406_RS09695 and HMPREF1406_RS05340). MetaNetX MNXR28662.
- 1-isohexadecanoyl-sn-glycerol 3-phosphate (14-methyl-pentadecanoyl, iso-C16) + fa6coa,Iso-C16:0 CoA Isohexadecanoyl-CoA → Coenzyme A + proton + 1,2-diisohexadecanoyl-sn-glycerol 3-phosphate (14-methyl-pentadecanoyl, iso-C16) in the cytoplasm. isohexadecanoyl-1-acylglycerol-3-phosphate O-acyltransferase (EC 2.3.1.51), encoded by HMPREF1406_RS07735. MetaNetX MNXR28676.
- CTP + proton + 1,2-diisohexadecanoyl-sn-glycerol 3-phosphate (14-methyl-pentadecanoyl, iso-C16) → CDP-1,2-diisohexadecanoylglycerol (14-methyl-pentadecanoyl, iso-C16) + Diphosphate in the cytoplasm. isohexadecanoyl-phosphatidate cytidylyltransferase (EC 2.7.7.41), encoded by HMPREF1406_RS05280 or WP_001924454.1. MetaNetX MNXR80506.
- CDP-1,2-diisohexadecanoylglycerol (14-methyl-pentadecanoyl, iso-C16) + Glycerol 3-phosphate → CMP + proton + Phosphatidylglycerophosphate (14-methylpentadecanoyl, iso-C16) in the cytoplasm. isohexadecanoyl-CDPdiacylglycerolsn-glycerol-3-phosphate 3-phosphatidyltransferase (EC 2.7.8.5), encoded by WP_025454235.1 or HMPREF1406_RS0102030. MetaNetX MNXR28721.
- Water + Phosphatidylglycerophosphate (14-methylpentadecanoyl, iso-C16) → Phosphatidylglycerol (14-methylpentadecanoyl, iso-C16) + hydrogenphosphate in the cytoplasm. isohexadecanoyl-Phosphatidylglycerophosphate phosphohydrolase (EC 3.1.3.27), encoded by HMPREF1406_RS09475 or WP_001943766.1. MetaNetX MNXR28727.
- CDP-1,2-diisohexadecanoylglycerol (14-methyl-pentadecanoyl, iso-C16) + L-serine → CMP + proton + Phosphatidylserine (14-methyl-pentadecanoyl, iso-C16) in the cytoplasm. isohexadecanoyl-CDPdiacylglycerol-serine O-phosphatidyltransferase (EC 2.7.8.8), encoded by WP_001943164.1 or HMPREF1406_RS05765. MetaNetX MNXR28688.
- proton + Phosphatidylserine (14-methyl-pentadecanoyl, iso-C16) → Carbon dioxide + Phosphatidylethanolamine (14-methyl-pentadecanoyl, iso-C16) in the cytoplasm. isohexadecanoyl-phosphatidylserine decarboxylase (EC 4.1.1.65), encoded by WP_001943485.1. MetaNetX MNXR28694.
- Glycerol 3-phosphate + proton + fa6coa,Iso-C16:0 CoA Isohexadecanoyl-CoA → 1-isohexadecanoyl-sn-glycerol 3-phosphate (14-methyl-pentadecanoyl, iso-C16) + Coenzyme A in the cytoplasm. isohexadecanoyl-glycerol-3-phosphate O-acyltransferase (EC 2.3.1.15), encoded by WP_001877123.1 or (HMPREF1406_RS09695 and HMPREF1406_RS05340). MetaNetX MNXR28667.
- 1-anteisopentadecanoyl-sn-glycerol 3-phosphate (12-methyl-tetradecanoyl, anteiso-C15) + fa4coa,Anteiso-C15:0 CoA Anteisopentadecanoyl-CoA → Coenzyme A + proton + 1,2-dianteisopentadecanoyl-sn-glycerol 3-phosphate (12-methyl-tetradecanoyl, anteiso-C15) in the cytoplasm. anteisopentadecanoyl-1-acylglycerol-3-phosphate O-acyltransferase (EC 2.3.1.51), encoded by HMPREF1406_RS07735. MetaNetX MNXR28675.
- CTP + proton + 1,2-dianteisopentadecanoyl-sn-glycerol 3-phosphate (12-methyl-tetradecanoyl, anteiso-C15) → CDP-1,2-dianteisopentadecanoylglycerol (12-methyl-tetradecanoyl, anteiso-C15) + Diphosphate in the cytoplasm. anteisopentadecanoyl-phosphatidate cytidylyltransferase (EC 2.7.7.41), encoded by HMPREF1406_RS05280 or WP_001924454.1. MetaNetX MNXR80505.